# Cardiolipin Biosynthesis CL(14:0/18:1(11Z)/20:1(11Z)/20:1(11Z)) (SMP0096843, PW097866)

Organism: Drosophila melanogaster
Category: Metabolic

## Reactions
1. NADH + Dihydroxyacetone phosphate + Hydrogen Ion => NAD + Glycerol 3-phosphate; catalysed by Glycerol-3-phosphate dehydrogenase [NAD(+)], cytoplasmic (Gpdh)
2. Tetradecanoyl-CoA + Glycerol 3-phosphate => Coenzyme A + LPA(14:0/0:0); catalysed by BcDNA.GH07066 (mino)
3. LPA(14:0/0:0) + cis-Vaccenoyl-CoA => Coenzyme A + PA(14:0/18:1(11Z)); catalysed by 1-acyl-sn-glycerol-3-phosphate acyltransferase (Agpat1)
4. Transport: PA(14:0/18:1(11Z)) [Mitochondrial Outer Membrane] => PA(14:0/18:1(11Z)) [Mitochondrial Inner Membrane]
5. Cytidine triphosphate + PA(14:0/18:1(11Z)) => CDP-DG(14:0/18:1(11Z)) + Pyrophosphate; catalysed by Phosphatidate cytidylyltransferase (CdsA-RA); EC 2.7.7.41
6. CDP-DG(14:0/18:1(11Z)) + Glycerol 3-phosphate => Cytidine monophosphate + PGP(14:0/18:1(11Z)); catalysed by CDP-diacylglycerol--glycerol-3-phosphate 3-phosphatidyltransferase (PL D); EC 2.7.8.5
7. Water + PGP(14:0/18:1(11Z)) => Phosphate + PG(14:0/18:1(11Z)); catalysed by Phosphatidylglycerophosphatase and protein-tyrosine phosphatase 1 (PTPMT1)
8. CDP-DG(20:1(11Z)/20:1(11Z)) + PG(14:0/18:1(11Z)) => Cytidine monophosphate + CL(14:0/18:1(11Z)/20:1(11Z)/20:1(11Z)); catalysed by Probable cardiolipin synthase (CMP-forming) (CLS)

## Linked pathways
Glycolysis via Dihydroxyacetone phosphate

## Proteins
Phosphatidate cytidylyltransferase (CdsA-RA, B6IDT4); BcDNA.GH07066 (mino, Q9Y137); 1-acyl-sn-glycerol-3-phosphate acyltransferase (Agpat1, Q9VYJ4); Glycerol-3-phosphate dehydrogenase [NAD(+)], cytoplasmic (Gpdh, Q9VML0); CDP-diacylglycerol--glycerol-3-phosphate 3-phosphatidyltransferase (PL D, Q9VE36); Phosphatidylglycerophosphatase and protein-tyrosine phosphatase 1 (PTPMT1, Q9VCI6); Probable cardiolipin synthase (CMP-forming) (CLS, Q9VBN4)

## Metabolites
CDP-DG(14:0/18:1(11Z)); CDP-DG(20:1(11Z)/20:1(11Z)); CL(14:0/18:1(11Z)/20:1(11Z)/20:1(11Z)); Coenzyme A; Cytidine monophosphate; Cytidine triphosphate; Dihydroxyacetone phosphate; Glycerol 3-phosphate; Hydrogen Ion; LPA(14:0/0:0); NAD; NADH; PA(14:0/18:1(11Z)); PG(14:0/18:1(11Z)); PGP(14:0/18:1(11Z)); Phosphate; Pyrophosphate; Tetradecanoyl-CoA; Water; cis-Vaccenoyl-CoA

## Description
Cardiolipin (CL) is an important component of the inner mitochondrial membrane where it constitutes about 20% of the total lipid composition. It is essential for the optimal function of numerous enzymes that are involved in mitochondrial energy metabolism (Wikipedia). Cardiolipin biosynthesis occurs mainly in the mitochondria, but there also exists an alternative synthesis route for CDP-diacylglycerol that takes place in the endoplasmic reticulum. This second route may supplement this pathway. All membrane-localized enzymes are coloured dark green in the image. First, dihydroxyacetone phosphate (or glycerone phosphate) from glycolysis is used by the cytosolic enzyme glycerol-3-phosphate dehydrogenase [NAD(+)] to synthesize sn-glycerol 3-phosphate. Second, the mitochondrial outer membrane enzyme glycerol-3-phosphate acyltransferase esterifies an acyl-group to the sn-1 position of sn-glycerol 3-phosphate to form 1-acyl-sn-glycerol 3-phosphate (lysophosphatidic acid or LPA). Third, the enzyme 1-acyl-sn-glycerol-3-phosphate acyltransferase converts LPA into phosphatidic acid (PA or 1,2-diacyl-sn-glycerol 3-phosphate) by esterifying an acyl-group to the sn-2 position of the glycerol backbone. PA is then transferred to the inner mitochondrial membrane to continue cardiolipin synthesis. Fourth, magnesium-dependent phosphatidate cytidylyltransferase catalyzes the conversion of PA into CDP-diacylglycerol. Fifth, CDP-diacylglycerol--glycerol-3-phosphate 3-phosphatidyltransferase synthesizes phosphatidylglycerophosphate (PGP). Sixth, phosphatidylglycerophosphatase and protein-tyrosine phosphatase dephosphorylates PGP to form phosphatidylglycerol (PG). Last, cardiolipin synthase catalyzes the synthesis of cardiolipin by transferring a phosphatidyl group from a second CDP-diacylglycerol to PG. It requires a divalent metal cation cofactor.